One subsystem of 946 (emmaatlls/git_repository), a genome-scale metabolic model of an organism or community that the file does not name: 6 reactions.
The model file names no subsystems; reactions are grouped by the subsystem or pathway that their identifiers have in BiGG, VMH, KEGG or MetaCyc, so a group may be only a fragment of its pathway.

reaction | equation | compartment | EC | gene rule | PMID
2-acyl-glycerophospho-ethanolamine acyltransferase (n-C16:0) | 2-Acyl-sn-glycero-3-phosphoethanolamine (n-C16:0) + ATP + Hexadecanoate (n-C16:0) -> AMP + Phosphatidylethanolamine (dihexadecanoyl, n-C16:0) + Diphosphate | cytosol | 2.3.1.40 | - | -
Glycerol-3-phosphate acyltransferase (C16:0) | Glycerol 3-phosphate + Palmitoyl-ACP (n-C16:0ACP) -> 1-hexadecanoyl-sn-glycerol 3-phosphate + Acyl carrier protein | cytosol | 2.3.1.15 | - | -
1-hexadecanoyl-sn-glycerol 3-phosphate O-acyltransferase (n-C16:0) | 1-hexadecanoyl-sn-glycerol 3-phosphate + Palmitoyl-ACP (n-C16:0ACP) -> Acyl carrier protein + 1,2-dihexadecanoyl-sn-glycerol 3-phosphate | cytosol | 2.3.1.51 | - | -
CDP-diacylglycerol synthetase (n-C16:0) | CTP + H+ + 1,2-dihexadecanoyl-sn-glycerol 3-phosphate -> CDP-1,2-dihexadecanoylglycerol + Diphosphate | cytosol | 2.7.7.41 | - | -
Phosphatidylserine syntase (n-C16:0) | CDP-1,2-dihexadecanoylglycerol + L-Serine -> CMP + H+ + Phosphatidylserine (dihexadecanoyl, n-C16:0) | cytosol | 2.7.8.8 | - | -
Phosphatidylserine decarboxylase (n-C16:0) | H+ + Phosphatidylserine (dihexadecanoyl, n-C16:0) -> CO2 + Phosphatidylethanolamine (dihexadecanoyl, n-C16:0) | cytosol | 4.1.1.65 | - | -

Subsystem: Glycerophospholipid metabolism